Galactose metabolism in Limosilactobacillus fermentum
Subsystem of Lactobacillus fermentum F-6 (Tjmoutinho/Lactobacillus), a genome-scale metabolic model of Limosilactobacillus fermentum. It holds 15 reactions and 12 genes.
The model file names no subsystems; reactions are grouped by the subsystem or pathway that their identifiers have in BiGG, VMH, KEGG or MetaCyc, so a group may be only a fragment of its pathway.

- UDP-glucose ⇌ UDP-galactose in the cytosol. UDPglucose 4-epimerase (EC 5.1.3.2), encoded by 767453_._3_._peg_._318 or 767453_._3_._peg_._88.
- UDP-galactose ⇌ UDP-D-galacto-1,4-furanose in the cytosol. UDP-D-galactopyranose furanomutase (EC 5.4.99.9), encoded by 767453_._3_._peg_._1556.
- UTP + D-Galactose 1-phosphate ⇌ PPi + UDP-galactose in the cytosol. UTP:alpha-D-galactose-1-phosphate uridylyltransferase (EC 2.7.7.10), encoded by 767453_._3_._peg_._1994.
- 6-Phospho-D-galactose ⇌ D-Tagatose 6-phosphate in the cytosol. D-Galactose 6-phosphate ketol-isomerase (EC 5.3.1.26), encoded by 767453_._3_._peg_._1722.
- UTP + D-Tagatose 6-phosphate ⇌ UDP + H+ + D-Tagatose 1,6-biphosphate in the cytosol. UTP:D-Tagatose 6-phosphate 1-phosphotransferase (EC 2.7.1.11), encoded by 767453_._3_._peg_._1469 or 767453_._3_._peg_._1702.
- CTP + D-Tagatose 6-phosphate ⇌ H+ + CDP + D-Tagatose 1,6-biphosphate in the cytosol. CTP:D-Tagatose 6-phosphate 1-phosphotransferase (EC 2.7.1.11), encoded by 767453_._3_._peg_._1469 or 767453_._3_._peg_._1702.
- ATP + D-Tagatose 6-phosphate ⇌ ADP + H+ + D-Tagatose 1,6-biphosphate in the cytosol. ATP:D-tagatose-6-phosphate 1-phosphotransferase (EC 2.7.1.11, 2.7.1.144, 2.7.1.56), encoded by (767453_._3_._peg_._1469 or 767453_._3_._peg_._1702) or 767453_._3_._peg_._1995.
- ITP + D-Tagatose 6-phosphate ⇌ H+ + IDP + D-Tagatose 1,6-biphosphate in the cytosol. ITP:D-Tagatose 6-phosphate 1-phosphotransferase (EC 2.7.1.11), encoded by 767453_._3_._peg_._1469 or 767453_._3_._peg_._1702.
- H2O + Stachyose → Galactose + Melitose in the cytosol. a-galactosidase (stachyose) (EC 3.2.1.22), encoded by 767453_._3_._peg_._1987 or 767453_._3_._peg_._1992.
- H2O + Melibiose ⇌ D-Glucose + Galactose in the cytosol. melibiose galactohydrolase (EC 3.2.1.22), encoded by 767453_._3_._peg_._1987 or 767453_._3_._peg_._1992.
- ATP + Galactose ⇌ ADP + H+ + D-Galactose 1-phosphate in the cytosol. ATP:D-galactose 1-phosphotransferase (EC 2.7.1.6), encoded by 767453_._3_._peg_._1995.
- H2O + Melitose → Sucrose + Galactose in the cytosol. Raffinose galactohydrolase (EC 3.2.1.22), encoded by 767453_._3_._peg_._1987 or 767453_._3_._peg_._1992.
- H2O + Sucrose → D-Glucose + D-Fructose in the cytosol. sucrose glucohydrolase (EC 3.2.1.10, 3.2.1.20, 3.2.1.48), encoded by 767453_._3_._peg_._763.
- 2-Dehydro-3-deoxy-D-galactonate 6-phosphate ⇌ Pyruvate + Glyceraldehyde3-phosphate in the cytosol. 2-dehydro-3-deoxy-D-galactonate-6-phosphate D-glyceraldehyde-3-phosphate-lyase (pyruvate-forming) (EC 4.1.2.21, 4.1.2.55), encoded by 767453_._3_._peg_._1465.
- H2O + Manninotriose → Galactose + Melibiose in the cytosol. rxn03838 (EC 3.2.1.22), encoded by 767453_._3_._peg_._1987 or 767453_._3_._peg_._1992.

Genes: 767453_._3_._peg_._1469, 767453_._3_._peg_._1702, 767453_._3_._peg_._1995, 767453_._3_._peg_._318, 767453_._3_._peg_._88, 767453_._3_._peg_._763, 767453_._3_._peg_._1556, 767453_._3_._peg_._1722, 767453_._3_._peg_._1987, 767453_._3_._peg_._1992, 767453_._3_._peg_._1994, 767453_._3_._peg_._1465